KBase model GCF_000069945.1: Lipopolysaccharide Biosynthesis / Recycling
Organism: Corynebacterium urealyticum DSM 7109
10 reactions.
The model file names no subsystems; reactions are grouped by the subsystem or pathway that their identifiers have in BiGG, VMH, KEGG or MetaCyc, so a group may be only a fragment of its pathway.

reaction | equation | compartment | EC | gene rule | PMID
LPS heptose kinase I (LPS core synthesis) | ATP + heptosyl-heptosyl-kdo2-lipidA → ADP + 4 H+ + phospho-heptosyl-heptosyl-kdo2-lipidA | cytosol | - | - | -
heptosyltransferase III (LPS core synthesis) | ADP-L-glycero-D-manno-heptose + phospho-heptosyl-heptosyl-kdo2-lipidA → ADP + heptosyl-phospho-heptosyl-heptosyl-kdo2-lipidA | cytosol | - | - | -
LPS heptose kinase II (LPS core synthesis) | ATP + heptosyl-phospho-heptosyl-heptosyl-kdo2-lipidA → ADP + H+ + phospho-heptosyl-phospho-heptosyl-heptosyl-kdo2-lipidA | cytosol | - | - | -
3-deoxy-D-manno-octulosonic acid transferase III (LPS core biosynthesis) | CMP-KDO + phospho-heptosyl-phospho-heptosyl-heptosyl-kdo2-lipidA → CMP + H+ + kdo-phospho-heptosyl-phospho-heptosyl-heptosyl-kdo2-lipidA | cytosol | - | - | -
rhamnosyltransferase I (LPS core biosynthesis) | 4 H+ + dTDP-rhamnose + kdo-phospho-heptosyl-phospho-heptosyl-heptosyl-kdo2-lipidA → dTDP + inner core oligosaccharide lipid A | cytosol | - | - | -
glucosyltransferase I (LPS core synthesis) | UDP-glucose + inner core oligosaccharide lipid A → UDP + 4 H+ + glucosyl-inner core oligosaccharide lipid A | cytosol | - | - | -
galactosyltransferase I (LPS core synthesis) | UDP-glucose + glucosyl-inner core oligosaccharide lipid A → UDP + galactosyl-glucosyl-inner core oligosaccharide lipid A | cytosol | - | - | -
glucosyltransferase II (LPS core synthesis) | UDP-glucose + galactosyl-glucosyl-inner core oligosaccharide lipid A → UDP + glucosyl-galactosyl-glucosyl-inner core oligosaccharide lipid A | cytosol | - | - | -
glucosyltransferase III (LPS core synthesis) | UDP-glucose + glucosyl-galactosyl-glucosyl-inner core oligosaccharide lipid A → UDP + glucosyl-glucosyl-galactosyl-glucosyl-inner core oligosaccharide lipid A | cytosol | - | - | -
heptosyltransferase IV (LPS core synthesis) | ADP-L-glycero-D-manno-heptose + glucosyl-glucosyl-galactosyl-glucosyl-inner core oligosaccharide lipid A → ADP + core oligosaccharide lipid A | cytosol | - | - | -